galactolipid synthesis, prokaryotic pathway in an organism or community that the file does not name
Subsystem of ArabidopsisCoreModel (emilpaulitz/PCM), a genome-scale metabolic model of an organism or community that the file does not name. It holds 27 reactions and 7 genes.

reaction | equation | compartment | EC | gene rule | PMID
MGDGS_h1: monogalactosyldiacylglycerol synthase | UDP-alpha-D-galactose [chloroplast] + [GL0201] DG(16:0/16:0) [chloroplastMembrane] → H+ [chloroplast] + Uridine diphosphate [chloroplast] + [GL0501] MGDG(16:0/16:0) [chloroplastMembrane] | several | 2.4.1.46 | NW_015809766.1_prot_XP_016495919.1_10194 or NW_015904007.1_prot_XP_016454149.1_48205 | -
FAD5_h1: palmitoyl-(glycerolipid) 7-desaturase | 2 H+ [chloroplast] + O2 [chloroplast] + 2 Reduced ferredoxin [chloroplast] + [GL0501] MGDG(16:0/16:0) [chloroplastMembrane] → 2 H2O [chloroplast] + 2 Oxidized ferredoxin [chloroplast] + [GL0501] MGDG(16:0/16:1(7Z)) [chloroplastMembrane] | several | 1.14.19.42 | LOC107811213 or NW_015942878.1_prot_XP_016486217.1_77076 | -
FAD5_h2: palmitoyl-(glycerolipid) 7-desaturase | 2 H+ [chloroplast] + O2 [chloroplast] + 2 Reduced ferredoxin [chloroplast] + [GL0501] MGDG(16:0/16:1(7Z)) [chloroplastMembrane] → 2 H2O [chloroplast] + 2 Oxidized ferredoxin [chloroplast] + [GL0501] MGDG(16:1(7Z)/16:1(7Z)) [chloroplastMembrane] | several | 1.14.19.42 | LOC107811213 or NW_015942878.1_prot_XP_016486217.1_77076 | -
FAD6_h1: omega-6 fatty acid desaturase, chloroplastic | 2 H+ [chloroplast] + O2 [chloroplast] + 2 Reduced ferredoxin [chloroplast] + [GL0501] MGDG(16:1(7Z)/16:1(7Z)) [chloroplastMembrane] → 2 H2O [chloroplast] + 2 Oxidized ferredoxin [chloroplast] + [GL0501] MGDG(16:1(7Z)/16:2(7Z,10Z)) [chloroplastMembrane] | several | 1.14.19.23 | LOC107759483 or LOC107809769 | -
FAD6_h2: omega-6 fatty acid desaturase, chloroplastic | 2 H+ [chloroplast] + O2 [chloroplast] + 2 Reduced ferredoxin [chloroplast] + [GL0501] MGDG(16:1(7Z)/16:2(7Z,10Z)) [chloroplastMembrane] → 2 H2O [chloroplast] + 2 Oxidized ferredoxin [chloroplast] + [GL0501] MGDG(16:2(7Z,10Z)/16:2(7Z,10Z)) [chloroplastMembrane] | several | 1.14.19.23 | LOC107759483 or LOC107809769 | -
FAD7_8_h1: sn-2 acyl-lipid omega-3 desaturase, chloroplastic | 2 H+ [chloroplast] + O2 [chloroplast] + 2 Reduced ferredoxin [chloroplast] + [GL0501] MGDG(16:2(7Z,10Z)/16:2(7Z,10Z)) [chloroplastMembrane] → 2 H2O [chloroplast] + 2 Oxidized ferredoxin [chloroplast] + [GL0501] MGDG(16:2(7Z,10Z)/16:3(7Z,10Z,13Z)) [chloroplastMembrane] | several | 1.14.19.35 | NW_015863602.1_prot_XP_016515722.1_28039 | -
FAD6_h7: omega-6 fatty acid desaturase, chloroplastic | 2 H+ [chloroplast] + O2 [chloroplast] + 2 Reduced ferredoxin [chloroplast] + [GL0501] MGDG(16:0/16:1(7Z)) [chloroplastMembrane] → 2 H2O [chloroplast] + 2 Oxidized ferredoxin [chloroplast] + [GL0501] MGDG(16:0/16:2(7Z,10Z)) [chloroplastMembrane] | several | 1.14.19.23 | LOC107759483 or LOC107809769 | -
FAD7_8_h2: sn-2 acyl-lipid omega-3 desaturase, chloroplastic | 2 H+ [chloroplast] + O2 [chloroplast] + 2 Reduced ferredoxin [chloroplast] + [GL0501] MGDG(16:0/16:2(7Z,10Z)) [chloroplastMembrane] → 2 H2O [chloroplast] + 2 Oxidized ferredoxin [chloroplast] + [GL0501] MGDG(16:0/16:3(7Z,10Z,13Z)) [chloroplastMembrane] | several | 1.14.19.35 | NW_015863602.1_prot_XP_016515722.1_28039 | -
DGDGS_h1: digalactosyldiacylglycerol synthase | UDP-alpha-D-galactose [chloroplast] + [GL0501] MGDG(16:0/16:0) [chloroplastMembrane] → H+ [chloroplast] + Uridine diphosphate [chloroplast] + [GL0501] DGDG(16:0/16:0) [chloroplastMembrane] | several | 2.4.1.241 | - | -
MGDGS_h2: monogalactosyldiacylglycerol synthase | UDP-alpha-D-galactose [chloroplast] + [GL0201] DG(18:1(9Z)/16:0), prokaryotic [chloroplastMembrane] → H+ [chloroplast] + Uridine diphosphate [chloroplast] + [GL0501] MGDG(18:1(9Z)/16:0), prokaryotic [chloroplastMembrane] | several | 2.4.1.46 | NW_015809766.1_prot_XP_016495919.1_10194 or NW_015904007.1_prot_XP_016454149.1_48205 | -
FAD5_h3: palmitoyl-(glycerolipid) 7-desaturase | 2 H+ [chloroplast] + O2 [chloroplast] + 2 Reduced ferredoxin [chloroplast] + [GL0501] MGDG(18:1(9Z)/16:0), prokaryotic [chloroplastMembrane] → 2 H2O [chloroplast] + 2 Oxidized ferredoxin [chloroplast] + [GL0501] MGDG(18:1(9Z)/16:1(7Z)), prokaryotic [chloroplastMembrane] | several | 1.14.19.42 | LOC107811213 or NW_015942878.1_prot_XP_016486217.1_77076 | -
FAD6_h3: omega-6 fatty acid desaturase, chloroplastic | 2 H+ [chloroplast] + O2 [chloroplast] + 2 Reduced ferredoxin [chloroplast] + [GL0501] MGDG(18:1(9Z)/16:1(7Z)), prokaryotic [chloroplastMembrane] → 2 H2O [chloroplast] + 2 Oxidized ferredoxin [chloroplast] + [GL0501] MGDG(18:2(9Z,12Z)/16:1(7Z)), prokaryotic [chloroplastMembrane] | several | 1.14.19.23 | LOC107759483 or LOC107809769 | -
FAD6_h5: omega-6 fatty acid desaturase, chloroplastic | 2 H+ [chloroplast] + O2 [chloroplast] + 2 Reduced ferredoxin [chloroplast] + [GL0501] MGDG(18:2(9Z,12Z)/16:1(7Z)), prokaryotic [chloroplastMembrane] → 2 H2O [chloroplast] + 2 Oxidized ferredoxin [chloroplast] + [GL0501] MGDG(18:2(9Z,12Z)/16:2(7Z,10Z)), prokaryotic [chloroplastMembrane] | several | 1.14.19.23 | LOC107759483 or LOC107809769 | -
FAD7_8_h3: sn-2 acyl-lipid omega-3 desaturase, chloroplastic | 2 H+ [chloroplast] + O2 [chloroplast] + 2 Reduced ferredoxin [chloroplast] + [GL0501] MGDG(18:2(9Z,12Z)/16:2(7Z,10Z)), prokaryotic [chloroplastMembrane] → 2 H2O [chloroplast] + 2 Oxidized ferredoxin [chloroplast] + [GL0501] MGDG(18:2(9Z,12Z)/16:3(7Z,10Z,13Z)), prokaryotic [chloroplastMembrane] | several | 1.14.19.35 | NW_015863602.1_prot_XP_016515722.1_28039 | -
FAD7_8_h5: sn-2 acyl-lipid omega-3 desaturase, chloroplastic | 2 H+ [chloroplast] + O2 [chloroplast] + 2 Reduced ferredoxin [chloroplast] + [GL0501] MGDG(18:2(9Z,12Z)/16:3(7Z,10Z,13Z)), prokaryotic [chloroplastMembrane] → 2 H2O [chloroplast] + 2 Oxidized ferredoxin [chloroplast] + [GL0501] MGDG(18:3(9Z,12Z,15Z)/16:3(7Z,10Z,13Z)), prokaryotic [chloroplastMembrane] | several | 1.14.19.35 | NW_015863602.1_prot_XP_016515722.1_28039 | -
FAD7_8_h4: sn-2 acyl-lipid omega-3 desaturase, chloroplastic | 2 H+ [chloroplast] + O2 [chloroplast] + 2 Reduced ferredoxin [chloroplast] + [GL0501] MGDG(18:2(9Z,12Z)/16:2(7Z,10Z)), prokaryotic [chloroplastMembrane] → 2 H2O [chloroplast] + 2 Oxidized ferredoxin [chloroplast] + [GL0501] MGDG(18:3(9Z,12Z,15Z)/16:2(7Z,10Z)), prokaryotic [chloroplastMembrane] | several | 1.14.19.35 | NW_015863602.1_prot_XP_016515722.1_28039 | -
FAD7_8_h6: sn-2 acyl-lipid omega-3 desaturase, chloroplastic | 2 H+ [chloroplast] + O2 [chloroplast] + 2 Reduced ferredoxin [chloroplast] + [GL0501] MGDG(18:3(9Z,12Z,15Z)/16:2(7Z,10Z)), prokaryotic [chloroplastMembrane] → 2 H2O [chloroplast] + 2 Oxidized ferredoxin [chloroplast] + [GL0501] MGDG(18:3(9Z,12Z,15Z)/16:3(7Z,10Z,13Z)), prokaryotic [chloroplastMembrane] | several | 1.14.19.35 | NW_015863602.1_prot_XP_016515722.1_28039 | -
FAD6_h4: omega-6 fatty acid desaturase, chloroplastic | 2 H+ [chloroplast] + O2 [chloroplast] + 2 Reduced ferredoxin [chloroplast] + [GL0501] MGDG(18:1(9Z)/16:1(7Z)), prokaryotic [chloroplastMembrane] → 2 H2O [chloroplast] + 2 Oxidized ferredoxin [chloroplast] + [GL0501] MGDG(18:1(9Z)/16:2(7Z,10Z)), prokaryotic [chloroplastMembrane] | several | 1.14.19.23 | LOC107759483 or LOC107809769 | -
FAD6_h6: omega-6 fatty acid desaturase, chloroplastic | 2 H+ [chloroplast] + O2 [chloroplast] + 2 Reduced ferredoxin [chloroplast] + [GL0501] MGDG(18:1(9Z)/16:2(7Z,10Z)), prokaryotic [chloroplastMembrane] → 2 H2O [chloroplast] + 2 Oxidized ferredoxin [chloroplast] + [GL0501] MGDG(18:2(9Z,12Z)/16:2(7Z,10Z)), prokaryotic [chloroplastMembrane] | several | 1.14.19.23 | LOC107759483 or LOC107809769 | -
FAD6_h10: omega-6 fatty acid desaturase, chloroplastic | 2 H+ [chloroplast] + O2 [chloroplast] + 2 Reduced ferredoxin [chloroplast] + [GL0501] DGDG(18:1(9Z)/16:0), prokaryotic [chloroplastMembrane] → 2 H2O [chloroplast] + 2 Oxidized ferredoxin [chloroplast] + [GL0501] DGDG(18:2(9Z,12Z)/16:0), prokaryotic [chloroplastMembrane] | several | 1.14.19.23 | LOC107759483 or LOC107809769 | -
FAD7_8_h8: sn-2 acyl-lipid omega-3 desaturase, chloroplastic | 2 H+ [chloroplast] + O2 [chloroplast] + 2 Reduced ferredoxin [chloroplast] + [GL0501] DGDG(18:2(9Z,12Z)/16:0), prokaryotic [chloroplastMembrane] → 2 H2O [chloroplast] + 2 Oxidized ferredoxin [chloroplast] + [GL0501] DGDG(18:3(9Z,12Z,15Z)/16:0), prokaryotic [chloroplastMembrane] | several | 1.14.19.35 | NW_015863602.1_prot_XP_016515722.1_28039 | -
FAD6_h11: omega-6 fatty acid desaturase, chloroplastic | 2 H+ [chloroplast] + O2 [chloroplast] + 2 Reduced ferredoxin [chloroplast] + [GL0501] DGDG(18:1(9Z)/16:2(7Z,10Z)), prokaryotic [chloroplastMembrane] → 2 H2O [chloroplast] + 2 Oxidized ferredoxin [chloroplast] + [GL0501] DGDG(18:2(9Z,12Z)/16:2(7Z,10Z)), prokaryotic [chloroplastMembrane] | several | 1.14.19.23 | LOC107759483 or LOC107809769 | -
FAD7_8_h9: sn-2 acyl-lipid omega-3 desaturase, chloroplastic | 2 H+ [chloroplast] + O2 [chloroplast] + 2 Reduced ferredoxin [chloroplast] + [GL0501] DGDG(18:2(9Z,12Z)/16:2(7Z,10Z)), prokaryotic [chloroplastMembrane] → 2 H2O [chloroplast] + 2 Oxidized ferredoxin [chloroplast] + [GL0501] DGDG(18:3(9Z,12Z,15Z)/16:2(7Z,10Z)), prokaryotic [chloroplastMembrane] | several | 1.14.19.35 | NW_015863602.1_prot_XP_016515722.1_28039 | -
FAD6_h8: omega-6 fatty acid desaturase, chloroplastic | 2 H+ [chloroplast] + O2 [chloroplast] + 2 Reduced ferredoxin [chloroplast] + [GL0501] DGDG(16:1(7Z)/16:1(7Z)) [chloroplastMembrane] → 2 H2O [chloroplast] + 2 Oxidized ferredoxin [chloroplast] + [GL0501] DGDG(16:1(7Z)_16:2(7Z,10Z)) [chloroplastMembrane] | several | 1.14.19.23 | LOC107759483 or LOC107809769 | -
FAD6_h9: omega-6 fatty acid desaturase, chloroplastic | 2 H+ [chloroplast] + O2 [chloroplast] + 2 Reduced ferredoxin [chloroplast] + [GL0501] DGDG(16:1(7Z)_16:2(7Z,10Z)) [chloroplastMembrane] → 2 H2O [chloroplast] + 2 Oxidized ferredoxin [chloroplast] + [GL0501] DGDG(16:2(7Z,10Z)/16:2(7Z,10Z)) [chloroplastMembrane] | several | 1.14.19.23 | LOC107759483 or LOC107809769 | -
FAD7_8_h7: sn-2 acyl-lipid omega-3 desaturase, chloroplastic | 2 H+ [chloroplast] + O2 [chloroplast] + 2 Reduced ferredoxin [chloroplast] + [GL0501] DGDG(16:2(7Z,10Z)/16:2(7Z,10Z)) [chloroplastMembrane] → 2 H2O [chloroplast] + 2 Oxidized ferredoxin [chloroplast] + [GL0501] DGDG(16:2(7Z,10Z)/16:3(7Z,10Z,13Z)) [chloroplastMembrane] | several | 1.14.19.35 | NW_015863602.1_prot_XP_016515722.1_28039 | -
FAD7_8_h10: sn-2 acyl-lipid omega-3 desaturase, chloroplastic | 2 H+ [chloroplast] + O2 [chloroplast] + 2 Reduced ferredoxin [chloroplast] + [GL0501] DGDG(18:2(9Z,12Z)/16:3(7Z,10Z,13Z)), prokaryotic [chloroplastMembrane] → 2 H2O [chloroplast] + 2 Oxidized ferredoxin [chloroplast] + [GL0501] DGDG(18:3(9Z,12Z,15Z)/16:3(7Z,10Z,13Z)), prokaryotic [chloroplastMembrane] | several | 1.14.19.35 | NW_015863602.1_prot_XP_016515722.1_28039 | -

Genes: NW_015809766.1_prot_XP_016495919.1_10194, NW_015904007.1_prot_XP_016454149.1_48205, LOC107811213, NW_015942878.1_prot_XP_016486217.1_77076, LOC107759483, LOC107809769, NW_015863602.1_prot_XP_016515722.1_28039